Anthocyanin biosynthesis in Lactobacillus crispatus
Subsystem of Lactobacillus crispatus strain UMNLC20 (Tjmoutinho/Lactobacillus), a genome-scale metabolic model of Lactobacillus crispatus. It holds 6 reactions and 1 gene.
The model file names no subsystems; reactions are grouped by the subsystem or pathway that their identifiers have in BiGG, VMH, KEGG or MetaCyc, so a group may be only a fragment of its pathway.

reaction | equation | compartment | EC | gene rule | PMID
rxn07670_c: hydroxycinnamoyl-CoA:anthocyanidin 3,5-diglucoside 5-O-glucoside-6'''-O-hydroxycinnamoyltransferase | 4-Coumaroyl-CoA + Pelargonin <=> CoA + Pelargonidin 3-O-beta-D-glucoside 5-O-(6-coumaroyl-beta-D-glucoside) | cytosol | 2.3.1.153 | 47770__SBML_DOTTSBML_DOT__peg_._1214 | -
rxn07721_c: hydroxycinnamoyl-CoA:anthocyanidin 3,5-diglucoside 5-O-glucoside-6'''-O-hydroxycinnamoyltransferase | Caffeoyl-CoA + Cyanin <=> CoA + Cyanidin 3-glucoside 5-caffeoylglucoside | cytosol | 2.3.1.153 | 47770__SBML_DOTTSBML_DOT__peg_._1214 | -
rxn07734_c: hydroxycinnamoyl-CoA:anthocyanidin 3,5-diglucoside 5-O-glucoside-6'''-O-hydroxycinnamoyltransferase | Caffeoyl-CoA + Delphin <=> CoA + Delphinidin 3-glucoside 5-caffoyl-glucoside | cytosol | 2.3.1.153 | 47770__SBML_DOTTSBML_DOT__peg_._1214 | -
rxn07673_c: hydroxycinnamoyl-CoA:anthocyanidin 3,5-diglucoside 5-O-glucoside-6'''-O-hydroxycinnamoyltransferase | 4-Coumaroyl-CoA + Delphin <=> CoA + Delphinidin 3-O-beta-D-glucoside 5-O-(6-coumaroyl-beta-D-glucoside) | cytosol | 2.3.1.153 | 47770__SBML_DOTTSBML_DOT__peg_._1214 | -
rxn07720_c: hydroxycinnamoyl-CoA:anthocyanidin 3,5-diglucoside 5-O-glucoside-6'''-O-hydroxycinnamoyltransferase | Caffeoyl-CoA + Pelargonin <=> CoA + Pelargonidin 3-glucoside 5-caffeoylglucoside | cytosol | 2.3.1.153 | 47770__SBML_DOTTSBML_DOT__peg_._1214 | -
rxn07672_c: hydroxycinnamoyl-CoA:anthocyanidin 3,5-diglucoside 5-O-glucoside-6'''-O-hydroxycinnamoyltransferase | 4-Coumaroyl-CoA + Cyanin <=> CoA + Cyanidin 3-O-beta-D-glucoside 5-O-(6-coumaroyl-beta-D-glucoside) | cytosol | 2.3.1.153 | 47770__SBML_DOTTSBML_DOT__peg_._1214 | -